AGORA2 Erysipelotrichaceae nov ERR1022368: Pentose phosphate pathway
Organism: Erysipelotrichaceae nov ERR1022368
14 reactions and 20 genes.

1. Deoxyribokinase, EC 2.7.1.15
   ATP + 2-deoxy-D-ribose → 2-deoxy-D-ribose 5-phosphate(2-) + ADP + H+  (cytosol)
   Genes: ERR1022368.contigs.RAST.CDS.991

2. 2-Deoxy-D-ribose-5-phosphate acetaldehyde-lyase, EC 4.1.2.4
   2-deoxy-D-ribose 5-phosphate(2-) ⇌ Acetaldehyde + Glyceraldehyde 3-phosphate  (cytosol)
   Genes: ERR1022368.contigs.RAST.CDS.1197

3. Transaldolase, EC 2.2.1.2
   Glyceraldehyde 3-phosphate + Sedoheptulose 7-phosphate ⇌ D-Erythrose 4-phosphate + D-Fructose 6-phosphate  (cytosol)
   Genes: ERR1022368.contigs.RAST.CDS.2003 or ERR1022368.contigs.RAST.CDS.371 or ERR1022368.contigs.RAST.CDS.262 or ERR1022368.contigs.RAST.CDS.43

4. Sedoheptulose 1,7-bisphosphate D-glyceraldehyde-3-phosphate-lyase, EC 4.1.2.13
   Sedoheptulose 1,7-bisphosphate ⇌ Dihydroxyacetone phosphate + D-Erythrose 4-phosphate  (cytosol)
   Genes: ERR1022368.contigs.RAST.CDS.1326

5. Transketolase, EC 2.2.1.1
   D-Erythrose 4-phosphate + D-xylulose 5-phosphate(2-) ⇌ D-Fructose 6-phosphate + Glyceraldehyde 3-phosphate  (cytosol)
   Genes: ERR1022368.contigs.RAST.CDS.871

6. Transketolase, EC 2.2.1.1
   alpha-D-Ribose 5-phosphate + D-xylulose 5-phosphate(2-) ⇌ Glyceraldehyde 3-phosphate + Sedoheptulose 7-phosphate  (cytosol)
   Genes: ERR1022368.contigs.RAST.CDS.871

7. ATPSedoheptulose 7-phosphate 1-phosphotransferase, EC 2.7.1.11
   ATP + Sedoheptulose 7-phosphate → ADP + H+ + Sedoheptulose 1,7-bisphosphate  (cytosol)
   Genes: ERR1022368.contigs.RAST.CDS.2219 or ERR1022368.contigs.RAST.CDS.811 or ERR1022368.contigs.RAST.CDS.2646 or ERR1022368.contigs.RAST.CDS.564 or ERR1022368.contigs.RAST.CDS.1097

8. 2-Deoxy-D-Ribose 1-Phosphate 1, 5-Phosphomutase Ec:5.4.2.7
   2-Deoxy-D-ribose 1-phosphate ⇌ 2-deoxy-D-ribose 5-phosphate(2-)  (cytosol)
   Genes: ERR1022368.contigs.RAST.CDS.1354

9. 6-Phosphogluconolactonase, EC 3.1.1.31
   6-phospho-D-glucono-1,5-lactone + H2O → 6-Phospho-D-gluconate + H+  (cytosol)
   Genes: ERR1022368.contigs.RAST.CDS.341 or ERR1022368.contigs.RAST.CDS.2187

10. Phosphopentomutase, EC 5.4.2.-, 5.4.2.2, 5.4.2.7
   alpha-D-Ribose 1-phosphate ⇌ alpha-D-Ribose 5-phosphate  (cytosol)
   Genes: ERR1022368.contigs.RAST.CDS.1354

11. Phosphoribosylpyrophosphate Synthetase, EC 2.7.6.1
   ATP + alpha-D-Ribose 5-phosphate ⇌ AMP + H+ + 5-Phospho-alpha-D-ribose 1-diphosphate  (cytosol)
   Genes: ERR1022368.contigs.RAST.CDS.551

12. Ribose-5-Phosphate Isomerase, EC 5.3.1.6
   alpha-D-Ribose 5-phosphate ⇌ D-ribulose 5-phosphate(2-)  (cytosol)
   Genes: ERR1022368.contigs.RAST.CDS.768

13. Ribulose 5-Phosphate 3-Epimerase, EC 5.1.3.1
   D-ribulose 5-phosphate(2-) ⇌ D-xylulose 5-phosphate(2-)  (cytosol)
   Genes: ERR1022368.contigs.RAST.CDS.1982 or ERR1022368.contigs.RAST.CDS.700

14. Ribokinase, EC 2.7.1.15
   ATP + D-ribose → ADP + H+ + alpha-D-Ribose 5-phosphate  (cytosol)
   Genes: ERR1022368.contigs.RAST.CDS.991